One subsystem of SRR9205817.asm1 (Gibbons-Lab/2021_microbiome_course_data), a genome-scale metabolic model of an organism or community that the file does not name: 5 reactions and 5 genes.
The model file names no subsystems; reactions are grouped by the subsystem or pathway that their identifiers have in BiGG, VMH, KEGG or MetaCyc, so a group may be only a fragment of its pathway.

- ATP + CoA + Propionate (n-C3:0) -> AMP + Propanoyl-CoA + Diphosphate in the cytosol. Acetyl-CoA synthase (propionate) (EC 6.2.1.17), encoded by k141_57_73. MetaNetX MNXR95222.
- CoA + Propionyladenylate <-> AMP + Propanoyl-CoA in the cytosol. PACPT_1, encoded by k141_57_73.
- ATP + Bicarbonate + Propanoyl-CoA -> ADP + H+ + (S)-Methylmalonyl-CoA + Phosphate in the cytosol. Propionyl-CoA carboxylase (EC 6.4.1.3), encoded by k141_101_12 or k141_48_113 or k141_71_3 or (k141_48_113 and k141_71_2). Rhea 23720, 23721; KEGG R01859; MetaNetX MNXR103100.
- ATP + Propionate (n-C3:0) <-> Propionyladenylate + Diphosphate in the cytosol. APAT_1, encoded by k141_57_73.
- CoA + (S)-Methylmalonate semialdehyde + NAD+ -> CO2 + NADH + Propanoyl-CoA in the cytosol. (S)-Methylmalonate semialdehyde:NAD+ oxidoreductase (CoA-propanoylating) (EC 1.2.1.27), no gene assigned. Rhea 31047, 31048; KEGG R00935; MetaNetX MNXR101666.

Subsystem: Propanoate metabolism